Cardiolipin Biosynthesis CL(i-14:0/i-16:0/18:2(9Z,11Z)/a-25:0)[rac] (PW603422)

Organism: Bos taurus
Category: Metabolic
Propagated by homology from PW463616

Reactions among these elements
1. Dihydroxyacetone phosphate + NADH => Glycerol 3-phosphate + NAD; catalysed by Glycerol-3-phosphate dehydrogenase [NAD(+)], cytoplasmic (GPD1)
2. Isotetradecanoyl-CoA + Glycerol 3-phosphate => Coenzyme A + LysoPA(i-14:0/0:0); catalysed by Glycerol-3-phosphate acyltransferase
3. LysoPA(i-14:0/0:0) + Isohexadecanoyl-CoA => PA(i-14:0/i-16:0) + Coenzyme A; catalysed by 1-Acyl-sn-glycerol-3-phosphate acyltransferase epsilon
4. Cytidine triphosphate + PA(i-14:0/i-16:0) => Pyrophosphate + CDP-DG(i-14:0/i-16:0); catalysed by Phosphatidate cytidylyltransferase 2
5. CDP-DG(i-14:0/i-16:0) + Glycerol 3-phosphate => PGP(i-14:0/i-16:0) + Cytidine monophosphate; catalysed by CDP-diacylglycerol--glycerol-3-phosphate 3-phosphatidyltransferase, mitochondrial

Proteins
Glycerol-3-phosphate dehydrogenase [NAD(+)], cytoplasmic (GPD1, Q5EA88); Glycerol-3-phosphate dehydrogenase [NAD(+)], cytoplasmic (GPD1, Q2HJE6); Phosphatidate cytidylyltransferase 2 (CDS2, A0JNC1); CDP-diacylglycerol--glycerol-3-phosphate 3-phosphatidyltransferase, mitochondrial (PGS1, Q2KJ28); Glycerol-3-phosphate acyltransferase; 1-Acyl-sn-glycerol-3-phosphate acyltransferase epsilon; Phosphatidylglycerophosphatase and protein-tyrosine phosphatase 1; Cardiolipin synthase

Genes in the diagram
GPAM, AGPAT4, PTPMT1, CRLS1

Metabolites
CDP-DG(18:2(9Z,11Z)/a-25:0); CDP-DG(i-14:0/i-16:0); Coenzyme A; Cytidine monophosphate; Cytidine triphosphate; Dihydroxyacetone phosphate; Glycerol 3-phosphate; Hydrogen Ion; Isohexadecanoyl-CoA; Isotetradecanoyl-CoA; LysoPA(i-14:0/0:0); NAD; NADH; PA(i-14:0/i-16:0); PG(16:0/16:0); PGP(i-14:0/i-16:0); Phosphate; Pyrophosphate; Water

Description
Cardiolipin (CL) is an important component of the inner mitochondrial membrane where it constitutes about 20% of the total lipid composition. It is essential for the optimal function of numerous enzymes that are involved in mitochondrial energy metabolism (Wikipedia). Cardiolipin biosynthesis occurs mainly in the mitochondria, but there also exists an alternative synthesis route for CDP-diacylglycerol that takes place in the endoplasmic reticulum. This second route may supplement this pathway. All membrane-localized enzymes are coloured dark green in the image. First, dihydroxyacetone phosphate (or glycerone phosphate) from glycolysis is used by the cytosolic enzyme glycerol-3-phosphate dehydrogenase [NAD(+)] to synthesize sn-glycerol 3-phosphate. Second, the mitochondrial outer membrane enzyme glycerol-3-phosphate acyltransferase esterifies an acyl-group to the sn-1 position of sn-glycerol 3-phosphate to form 1-acyl-sn-glycerol 3-phosphate (lysophosphatidic acid or LPA). Third, the enzyme 1-acyl-sn-glycerol-3-phosphate acyltransferase converts LPA into phosphatidic acid (PA or 1,2-diacyl-sn-glycerol 3-phosphate) by esterifying an acyl-group to the sn-2 position of the glycerol backbone. PA is then transferred to the inner mitochondrial membrane to continue cardiolipin synthesis. Fourth, magnesium-dependent phosphatidate cytidylyltransferase catalyzes the conversion of PA into CDP-diacylglycerol. Fifth, CDP-diacylglycerol--glycerol-3-phosphate 3-phosphatidyltransferase synthesizes phosphatidylglycerophosphate (PGP). Sixth, phosphatidylglycerophosphatase and protein-tyrosine phosphatase dephosphorylates PGP to form phosphatidylglycerol (PG). Last, cardiolipin synthase catalyzes the synthesis of cardiolipin by transferring a phosphatidyl group from a second CDP-diacylglycerol to PG. It requires a divalent metal cation cofactor.